One subsystem of 28445.10 (emmamglass/ProbioticsAndWomensHealth), a genome-scale metabolic model of Mycobacterium intermedium: 20 reactions and 21 genes.
The model file names no subsystems; reactions are grouped by the subsystem or pathway that their identifiers have in BiGG, VMH, KEGG or MetaCyc, so a group may be only a fragment of its pathway.
The model names genes by KEGG entries, such as ttl:TtJL18_0879. These are probably homologs, not this organism's own genes.

1. Phsophatidyl-L-serine carboxy-lyase, EC 4.1.1.65
   ps_BS + H+ <-> CO2 + Phosphatidylethanolamine  (cytosol)
   Genes: ttl:TtJL18_0879 or mkn:MKAN_18045

2. Phosphatidylethanolamine phosphatidohydrolase, EC 3.1.4.4
   Phosphatidylethanolamine + H2O <-> 1,2-diacyl-sn-glycerol 3-phosphate + H+ + Aminoethanol  (cytosol)
   Genes: meso:BSQ44_02715 or ghl:GM160_00320

3. Phosphatidylcholine phosphatidohydrolase, EC 3.1.4.4
   Lecithin + H2O <-> Choline + H+ + 1,2-diacyl-sn-glycerol 3-phosphate  (cytosol)
   Genes: meso:BSQ44_02715 or ghl:GM160_00320

4. CTP:phosphatidate cytidyltransferase, EC 2.7.7.41
   CTP + 1,2-diacyl-sn-glycerol 3-phosphate <-> CDP-diacylglycerol + PPi  (cytosol)
   Genes: mhad:B586_15185

5. CDPdiacylglycerol:sn-glycerol-3-phosphate 3-phosphatidyltransferase, EC 2.7.8.5
   Glycerol-3-phosphate + CDP-diacylglycerol <-> Phosphatidylglycerophosphate + CMP + H+  (cytosol)
   Genes: mkn:MKAN_25155 or mtu:Rv2612c

6. Cdp-Diacylglycerol:Phosphatidylglycerol 3-Phosphatidyltransferase, EC 2.7.8.-
   CDP-diacylglycerol + Phosphatidylglycerol <-> Cardiolipin + CMP + H+  (cytosol)
   Genes: mav:MAV_2893

7. cardiolipin synthase, EC 2.7.8.-
   2 Phosphatidylglycerol <-> Cardiolipin + Glycerol  (cytosol)
   Genes: caba:SBC2_45820 or sgd:ELQ87_07630 or xph:XppCFBP6546_13635

8. S-Adenosyl-L-methionine:phosphatidylethanolamine N-methyltransferase, EC 2.1.1.17
   S-Adenosyl-L-methionine + Phosphatidylethanolamine <-> Phosphatidyl-N-methylethanolamine + S-Adenosyl-homocysteine + H+  (cytosol)
   Genes: chri:DK842_09400 or sgy:Sgly_0829

9. S-Adenosyl-L-Methionine:Phosphatidyl-N-Dimethylethanolamine N-Methyltransferase, EC 2.1.1.71
   Phosphatidyl-N-dimethylethanolamine + S-Adenosyl-L-methionine <-> S-Adenosyl-homocysteine + H+ + Lecithin  (cytosol)
   Genes: chri:DK842_09400 or sgy:Sgly_0829

10. Phosphatidyl-N-Methylethanolamine N-Methyltransferase, EC 2.1.1.71
   S-Adenosyl-L-methionine + Phosphatidyl-N-methylethanolamine <-> S-Adenosyl-homocysteine + H+ + Phosphatidyl-N-dimethylethanolamine  (cytosol)
   Genes: chri:DK842_09400 or sgy:Sgly_0829

11. S-adenosylmethionine:diacylglycerylhomoserine N-methyltransferase (diacylglyceryl-N,N,N-trimethylhomoserine-forming)
   DGHS + 3 S-Adenosyl-L-methionine <-> DGTS + 3 S-Adenosyl-homocysteine + 3 H+  (cytosol)
   Genes: brd:JL11_10790

12. L-2-Lysophosphatidylethanolamine aldehydohydrolase, EC 3.1.1.5
   L-1-Lysophosphatidylethanolamine + H2O <-> Carboxylic acid + H+ + Glycerophosphoethanolamine  (cytosol)
   Genes: aym:YM304_37040

13. 1-Acyl-sn-glycero-3-phosphoethanolamine aldehydohydrolase, EC 3.1.1.5
   L-2-Lysophosphatidylethanolamine + H2O <-> Carboxylic acid + H+ + Glycerophosphoethanolamine  (cytosol)
   Genes: aym:YM304_37040

14. 2-Lysophosphatidylcholine Acylhydrolase, EC 3.1.1.5
   2-Lysolecithin + H2O <-> Carboxylic acid + H+ + Glycerophosphocholine  (cytosol)
   Genes: aym:YM304_37040

15. Sn-Glycero-3-Phosphocholine Glycerophosphohydrolase, EC 3.1.4.2, 3.1.4.46
   Glycerophosphocholine + H2O -> H+ + Glycerol-3-phosphate + Choline  (cytosol)
   Genes: mtu:Rv3842c or dva:DAD186_20950

16. 1.1.1.8-RXN, EC 1.1.1.94
   Glycerol-3-phosphate + NAD <-> NADH + H+ + Glycerone-phosphate  (cytosol)
   Genes: mkn:MKAN_23650 or mav:MAV_4577

17. Glycerol-3-Phosphate Dehydrogenase (Nad(P)+)-(Nadp), EC 1.1.1.94
   NADP + Glycerol-3-phosphate <-> NADPH + H+ + Glycerone-phosphate  (cytosol)
   Genes: mkn:MKAN_23650 or mav:MAV_4577

18. RXN-6841, EC 1.1.5.3, 1.1.99.5
   FAD + Glycerol-3-phosphate <-> Glycerone-phosphate + FADH2  (cytosol)
   Genes: mmi:MMAR_3342 or mtu:Rv3302c

19. 2-Acyl-sn-glycero-3-phosphocholine acylhydrolase, EC 3.1.1.5
   3-Lysolecithin + H2O <-> H+ + Glycerophosphocholine + Fatty acid  (cytosol)
   Genes: aym:YM304_37040

20. Glycerophosphodiester phosphodiesterase (Glycerophosphoethanolamine), EC 3.1.4.2, 3.1.4.46
   Glycerophosphoethanolamine + H2O -> H+ + Glycerol-3-phosphate + Aminoethanol  (cytosol)
   Genes: mtu:Rv3842c or dva:DAD186_20950

Genes: meso:BSQ44_02715, ghl:GM160_00320, mhad:B586_15185, mkn:MKAN_23650, mav:MAV_4577, mtu:Rv3842c, dva:DAD186_20950, chri:DK842_09400, sgy:Sgly_0829, mkn:MKAN_25155, mtu:Rv2612c, ttl:TtJL18_0879, mkn:MKAN_18045, caba:SBC2_45820, sgd:ELQ87_07630, xph:XppCFBP6546_13635, brd:JL11_10790, aym:YM304_37040, mmi:MMAR_3342, mtu:Rv3302c, mav:MAV_2893

Subsystem: Glycerophospholipid metabolism